One subsystem of KEGGModel (opencobra/cobratoolbox), a genome-scale metabolic model of an organism or community that the file does not name: 66 reactions.
The model file names no subsystems; reactions are grouped by the subsystem or pathway that their identifiers have in BiGG, VMH, KEGG or MetaCyc, so a group may be only a fragment of its pathway.

1. UDPglucose 4-epimerase
   udpg ⇌ UDPgalactose  (cytosol)

2. UTP:alpha-D-hexose-1-phosphate uridylyltransferase
   UTP C9H11N2O15P3 + Alpha-D-Galactose 1-phosphate ⇌ Diphosphate + UDPgalactose  (cytosol)

3. UDPgalactose:D-glucose 4-beta-D-galactosyltransferase
   D-Glucose + UDPgalactose ⇌ UDP C9H11N2O12P2 + lcts  (cytosol)

4. Lactose galactohydrolase
   H2O + lcts ⇌ ALPHA-D-GLUCOSE + gal  (cytosol)

5. Lactose galactohydrolase
   H2O + LACT ⇌ ALPHA-D-GLUCOSE + gal  (cytosol)

6. ATP:D-galactose 1-phosphotransferase
   ATP C10H12N5O13P3 + gal ⇌ ADP C10H12N5O10P2 + Alpha-D-Galactose 1-phosphate  (cytosol)

7. UDPglucose:alpha-D-galactose-1-phosphate uridylyltransferase
   udpg + Alpha-D-Galactose 1-phosphate ⇌ g1p + UDPgalactose  (cytosol)

8. UDP-D-galactopyranose furanomutase
   UDPgalactose ⇌ UDP-D-galacto-1,4-furanose  (cytosol)

9. rxn05852
   UDPgalactose ⇌ UDP C9H11N2O12P2  (cytosol)

10. UDPgalactose:myo-inositol 1-alpha-D-galactosyltransferase
   UDPgalactose + Myo-Inositol ⇌ UDP C9H11N2O12P2 + Galactinol  (cytosol)

11. 1-alpha-D-Galactosyl-myo-inositol galactohydrolase
   H2O + Galactinol ⇌ gal + Myo-Inositol  (cytosol)

12. D-Galactose:NAD+ 1-oxidoreductase
   H+ + Nicotinamide adenine dinucleotide - reduced + gal ⇌ Nicotinamide adenine dinucleotide + galt  (cytosol)

13. D-Galactose:NADP+ 1-oxidoreductase
   H+ + Nicotinamide adenine dinucleotide phosphate - reduced + gal ⇌ Nicotinamide adenine dinucleotide phosphate + galt  (cytosol)

14. Galactitol:NAD+ 2-oxidoreductase
   Nicotinamide adenine dinucleotide + galt ⇌ H+ + Nicotinamide adenine dinucleotide - reduced + D-Tagatose  (cytosol)

15. ATP:D-tagatose 6-phosphotransferase
   ATP C10H12N5O13P3 + D-Tagatose ⇌ ADP C10H12N5O10P2 + tag6p-D  (cytosol)

16. ATP:D-tagatose-6-phosphate 1-phosphotransferase
   ATP C10H12N5O13P3 + tag6p-D ⇌ ADP C10H12N5O10P2 + tagdp-D  (cytosol)

17. D-Tagatose 1,6-bisphosphate triosephosphate lyase
   tagdp-D ⇌ dhap + Glyceraldehyde3-phosphate  (cytosol)

18. 2-Dehydro-3-deoxy-D-galactonate-6-phosphate
   2-Dehydro-3-deoxy-D-galactonate 6-phosphate ⇌ pyr + Glyceraldehyde3-phosphate  (cytosol)

19. CTP:D-Tagatose 6-phosphate 1-phosphotransferase
   CTP C9H12N3O14P3 + tag6p-D ⇌ CDP C9H12N3O11P2 + tagdp-D  (cytosol)

20. UTP:D-Tagatose 6-phosphate 1-phosphotransferase
   UTP C9H11N2O15P3 + tag6p-D ⇌ UDP C9H11N2O12P2 + tagdp-D  (cytosol)

21. ITP:D-Tagatose 6-phosphate 1-phosphotransferase
   ITP C10H11N4O14P3 + tag6p-D ⇌ IDP C10H11N4O11P2 + tagdp-D  (cytosol)

22. D-Galactose 6-phosphate ketol-isomerase
   6-Phospho-D-galactose ⇌ tag6p-D  (cytosol)

23. Galactitol-1-phosphate:NAD oxidoreductase
   Nicotinamide adenine dinucleotide + Galactitol 1-phosphate ⇌ H+ + Nicotinamide adenine dinucleotide - reduced + tag6p-D  (cytosol)

24. rxn11877
   H2O + D-Galactosamine 6-phosphate ⇌ NH3 + tag6p-D  (cytosol)

25. Protein-N(pai)-phosphohistidine:sugar N(pai)-phosphotransferase
   Protein N-pros-phosphohistidine + galt ⇌ Protein histidine + Galactitol 1-phosphate  (cytosol)

26. Protein-N(pai)-phosphohistidine:sugar N(pai)-phosphotransferase
   lcts + Protein N-pros-phosphohistidine ⇌ Protein histidine + Lactose-6P  (cytosol)

27. Protein-N(pai)-phosphohistidine:sugar N(pai)-phosphotransferase
   Protein N-pros-phosphohistidine + LACT ⇌ Protein histidine + Lactose-6-phosphate  (cytosol)

28. Protein-N(pai)-phosphohistidine:N-Acetyl-D-galactosamine
   Protein N-pros-phosphohistidine + N-Acetyl-D-galactosamine ⇌ Protein histidine + N-Acetyl-D-galactosamine 6-phosphate  (cytosol)

29. Protein-N(pai)-phosphohistidine:D-Galactosamine
   Protein N-pros-phosphohistidine + D-Chondrosamine ⇌ Protein histidine + D-Galactosamine 6-phosphate  (cytosol)

30. N-Acetyl-D-galactosamine 6-phosphate amidohydrolase
   H2O + N-Acetyl-D-galactosamine 6-phosphate ⇌ ac + D-Galactosamine 6-phosphate  (cytosol)

31. Lactose 6-phosphate 6-phosphogalactohydrolase
   H2O + Lactose-6-phosphate ⇌ beta-D-Glucose + 6-Phospho-D-galactose  (cytosol)

32. Lactose 6-phosphate 6-phosphogalactohydrolase
   H2O + Lactose-6P ⇌ beta-D-Glucose + 6-Phospho-D-galactose  (cytosol)

33. D-Galactose:NAD+ 1-oxidoreductase
   Nicotinamide adenine dinucleotide + gal ⇌ H+ + Nicotinamide adenine dinucleotide - reduced + D-Galactono-1,4-lactone  (cytosol)

34. D-Galactose:NADP+ 1-oxidoreductase
   Nicotinamide adenine dinucleotide phosphate + gal ⇌ H+ + Nicotinamide adenine dinucleotide phosphate - reduced + D-Galactono-1,4-lactone  (cytosol)

35. D-Galactono-1,4-lactone hydroxyacylhydrolase
   H2O + D-Galactono-1,4-lactone ⇌ galctn-D  (cytosol)

36. D-Galactose:oxygen 6-oxidoreductase
   H2O + O2 + gal ⇌ h2o2 + galctn-D  (cytosol)

37. D-Galactonate hydro-lyase
   galctn-D ⇌ H2O + 2-Dehydro-3-deoxy-D-galactonate  (cytosol)

38. ATP:2-dehydro-3-deoxy-galactonokinase
   ATP C10H12N5O13P3 + 2-Dehydro-3-deoxy-D-galactonate ⇌ ADP C10H12N5O10P2 + 2-Dehydro-3-deoxy-D-galactonate 6-phosphate  (cytosol)

39. D-Galactose:NADP+ 1-oxidoreductase
   Nicotinamide adenine dinucleotide phosphate + gal ⇌ H+ + Nicotinamide adenine dinucleotide phosphate - reduced + D-Galactono-1,5-lactone  (cytosol)

40. D-Galactose:NAD+ 1-oxidoreductase
   Nicotinamide adenine dinucleotide + gal ⇌ H+ + Nicotinamide adenine dinucleotide - reduced + D-Galactono-1,5-lactone  (cytosol)

41. alpha-D-Glucoside glucohydrolase
   H2O + Melibiose C12H22O11 ⇌ D-Glucose + gal  (cytosol)

42. alpha-D-Glucoside glucohydrolase
   H2O + sucr ⇌ D-Glucose + fru  (cytosol)

43. UDPgalactose:D-glucose 4-beta-D-galactosyltransferase
   D-Glucose + UDP-galactose ⇌ UDP + LACT  (cytosol)

44. alpha-D-Glucoside glucohydrolase
   H2O + Sucrose ⇌ D-Glucose + fru  (cytosol)

45. alpha-D-Glucoside glucohydrolase
   H2O + Melibiose ⇌ D-Glucose + gal  (cytosol)

46. Raffinose galactohydrolase
   H2O + Melitose ⇌ sucr + gal  (cytosol)

47. Galactosylglycerol galactohydrolase
   H2O + Galactosylglycerol ⇌ glyc + gal  (cytosol)

48. Galactan galactohydrolase
   H2O ⇌ gal  (cytosol)

49. Epimelibiose galactohydrolase
   H2O + Epimelibiose ⇌ man + gal  (cytosol)

50. Melibiitol galactohydrolase
   H2O + Melibiitol ⇌ Sorbitol + gal  (cytosol)

51. a-galactosidase (stachyose)
   H2O + Stachyose ⇌ Melitose + gal  (cytosol)

52. Raffinose fructohydrolase
   H2O + Melitose ⇌ fru + Melibiose C12H22O11  (cytosol)

53. Stachyose fructohydrolase
   H2O + Stachyose ⇌ fru + Manninotriose  (cytosol)

54. rxn03838
   H2O + Manninotriose ⇌ gal + Melibiose C12H22O11  (cytosol)

55. Raffinose galactohydrolase
   H2O + Melitose ⇌ gal + Sucrose  (cytosol)

56. 1-alpha-D-Galactosyl-myo-inositol:sucrose
   Sucrose + Galactinol ⇌ Myo-Inositol + Melitose  (cytosol)

57. 1-alpha-D-Galactosyl-myo-inositol:raffinose galactosyltransferase
   Galactinol + Melitose ⇌ Myo-Inositol + Stachyose  (cytosol)

58. Stachyose fructohydrolase
   H2O + Stachyose ⇌ fru + Manninotriose  (cytosol)

59. rxn03838
   H2O + Manninotriose ⇌ gal + Melibiose  (cytosol)

60. Raffinose fructohydrolase
   H2O + Melitose ⇌ fru + Melibiose  (cytosol)

61. 1-alpha-D-Galactosyl-myo-inositol galactohydrolase
   H2O + Galactinol ⇌ gal + Myo-Inositol  (cytosol)

62. Epimelibiose galactohydrolase
   H2O + Epimelibiose ⇌ man + gal  (cytosol)

63. a-galactosidase (stachyose)
   H2O + Stachyose ⇌ gal + Melitose  (cytosol)

64. 1-alpha-D-Galactosyl-myo-inositol:sucrose
   sucr + Galactinol ⇌ Melitose + Myo-Inositol  (cytosol)

65. 1-alpha-D-Galactosyl-myo-inositol:raffinose galactosyltransferase
   Melitose + Galactinol ⇌ Myo-Inositol + Stachyose  (cytosol)

66. UDPgalactose:myo-inositol 1-alpha-D-galactosyltransferase
   Myo-Inositol + UDP-galactose ⇌ UDP + Galactinol  (cytosol)

Subsystem: Galactose metabolism